Model Exported from COBRA Toolbox (emilpaulitz/PCM): MetaCyc:inosine-5'-phosphate biosynthesis II
Organism: Arabidopsis thaliana
5 reactions and 7 genes.

1. IMP 1,2-hydrolase (decyclizing), EC 3.5.4.10
   H2O, water + Inosine 5-Monophosphate <-> 5-Formamidoimidazole-4-carboxamide ribotide  (chloroplast)
   Genes: LOC109845059 or lcl_NC_033799.1_prot_XP_020269836.1_206 or lcl_NC_033801.1_prot_XP_020241805.1_4324 or lcl_NC_033801.1_prot_XP_020241806.1_4325
   Rhea 18445, 18446; KEGG R01127; MetaNetX MNXR188247

2. 1-(5-phospho-D-ribosyl)-5-amino-4-imidazolecarboxylate carboxy-lyase, EC 4.1.1.21
   H+, proton + 5-amino-1-(5-phosphonato-D-ribosyl)imidazolium-4-carboxylate <-> CO2, carbon dioxide + 5-Aminoimidazole ribonucleotide  (chloroplast)
   Genes: LOC109824587
   Rhea 10792, 10793; KEGG R04209; MetaNetX MNXR108735

3. PIMCAR carboxy-lyase, EC 4.1.1.21
   CO2, carbon dioxide + 5-Aminoimidazole ribonucleotide -> H+, proton + 5-amino-1-(5-phosphonato-D-ribosyl)imidazolium-4-carboxylate  (chloroplast)
   Genes: LOC109824587
   Rhea 10792, 10793; KEGG R04209; MetaNetX MNXR108735

4. SAICAR synthetase, EC 6.3.2.6
   Adenosine 5-triphosphate + Aspartate + 5-amino-1-(5-phosphonato-D-ribosyl)imidazolium-4-carboxylate -> Adenosine 5-diphosphate + Orthophosphate + 2 H+, proton + (2S)-2-[5-amino-1-(5-O-phosphonato-beta-D-ribosyl)imidazole-4-carboxamido]succinate  (chloroplast)
   Genes: LOC109824755
   Rhea 22628, 22629; KEGG R04591; MetaNetX MNXR192576

5. 1-(5'-phosphoribosyl)-5-amino-4-(N-succinocarboxamide)-imidazole AMP-lyase, EC 4.3.2.2
   (2S)-2-[5-amino-1-(5-O-phosphonato-beta-D-ribosyl)imidazole-4-carboxamido]succinate -> Fumarate + 5-amino-1-(5-phospho-D-ribosyl)imidazole-4-carboxamide  (chloroplast)
   Genes: LOC109826187
   Rhea 23920, 23921; KEGG R04559; MetaNetX MNXR189171

Genes: LOC109845059, lcl_NC_033799.1_prot_XP_020269836.1_206, lcl_NC_033801.1_prot_XP_020241805.1_4324, lcl_NC_033801.1_prot_XP_020241806.1_4325, LOC109824587, LOC109826187, LOC109824755